One subsystem of iTpar (maureencarey/paradigm), a genome-scale metabolic model of an organism or community that the file does not name: 3 reactions.
The model file names no subsystems; reactions are grouped by the subsystem or pathway that their identifiers have in BiGG, VMH, KEGG or MetaCyc, so a group may be only a fragment of its pathway.

reaction | equation | compartment | EC | gene rule | PMID
Glutathione peridoxase | 2 Reduced glutathione + Hydrogen peroxide => Oxidized glutathione + 2 H2O | cytoplasm | 1.11.1.9 | - | -
Glutathione peroxidase | 2 Reduced glutathione + Hydrogen peroxide => Oxidized glutathione + 2 H2O | extracellular | 1.11.1.9 | - | -
Glutathione hydralase (periplasmic) | Reduced glutathione + H2O => Cys Gly + L-Glutamate | cytoplasm | 3.4.19.13 | - | -

Subsystem: Glutathione metabolism